A KEGG organism pathway
Organism: Nitratidesulfovibrio vulgaris Hildenborough (Prokaryotes > Bacteria > Thermodesulfobacteriota > Nitratidesulfovibrio)
Genes are placed on KEGG's reference pathway by orthology. The organism may not use every step.

[Reaction sequence 1]
Step 1: UDP-glucose <=> UDP-alpha-D-galactose (R00291, EC 5.1.3.2). Catalysed by UDP-glucose 4-epimerase: DVU_0342, galE (DVU_1360), DVU_2996.
Step 2: UDP-alpha-D-galactose <=> UDP-alpha-D-galactofuranose (R00505, EC 5.4.99.9). Catalysed by UDP-galactopyranose mutase: DVU_0295.

[Further reactions]
* D-Tagatose 6-phosphate <=> D-Tagatose 1,6-bisphosphate. D-Tagatose 6-phosphate + ATP <=> D-Tagatose 1,6-bisphosphate + ADP (R03236, EC 2.7.1.11). Catalysed by 6-phosphofructokinase 1: pfkA (DVU_2061).
* D-Tagatose 6-phosphate <=> D-Tagatose 1,6-bisphosphate. CTP + D-Tagatose 6-phosphate <=> CDP + D-Tagatose 1,6-bisphosphate (R03237, EC 2.7.1.11). Catalysed by 6-phosphofructokinase 1: pfkA.
* D-Tagatose 6-phosphate <=> D-Tagatose 1,6-bisphosphate. UTP + D-Tagatose 6-phosphate <=> UDP + D-Tagatose 1,6-bisphosphate (R03238, EC 2.7.1.11). Catalysed by 6-phosphofructokinase 1: pfkA.
* D-Tagatose 6-phosphate <=> D-Tagatose 1,6-bisphosphate. ITP + D-Tagatose 6-phosphate <=> IDP + D-Tagatose 1,6-bisphosphate (R03239, EC 2.7.1.11). Catalysed by 6-phosphofructokinase 1: pfkA.
* alpha-D-Glucose <=> alpha-D-Glucose 6-phosphate. ATP + alpha-D-Glucose <=> ADP + alpha-D-Glucose 6-phosphate (R01786, EC 2.7.1.2). Catalysed by glucokinase: DVU_1035.
* D-Glucose 1-phosphate <=> UDP-glucose. UTP + D-Glucose 1-phosphate <=> Diphosphate + UDP-glucose (R00289, EC 2.7.7.9). Catalysed by UTP--glucose-1-phosphate uridylyltransferase: galU (DVU_1283), DVU_2322.
* D-Glucose 1-phosphate <=> alpha-D-Glucose 6-phosphate (R00959, EC 5.4.2.2). Catalysed by phosphoglucomutase: pgm (DVU_1428); phosphomannomutase / phosphoglucomutase: DVU_0685.

Name of this pathway: Galactose metabolism - Nitratidesulfovibrio vulgaris Hildenborough
KEGG pathway dvu00052
Class: Metabolism > Carbohydrate metabolism

[Modules complete in this genome]
* UDP-Galf biosynthesis, UDP-Glc => UDP-Galf (M01004)
